One subsystem of EMBL GEMs Oceanobacillus picturae S1, a genome-scale metabolic model of Oceanobacillus picturae S1: 13 reactions and 13 genes.
The model file names no subsystems; reactions are grouped by the subsystem or pathway that their identifiers have in BiGG, VMH, KEGG or MetaCyc, so a group may be only a fragment of its pathway.

1. Aspartate kinase, EC 2.7.2.4
   L-Aspartate + ATP <=> 4-Phospho-L-aspartate + ADP  (cytosol)
   Genes: WP_036572689.1 or WP_036573003.1

2. Aspartate-semialdehyde dehydrogenase, EC 1.2.1.11
   L-Aspartate 4-semialdehyde + NADP+ + Phosphate <=> 4-Phospho-L-aspartate + H+ + NADPH  (cytosol)
   Genes: WP_036573004.1

3. Homoserine dehydrogenase (NADPH), EC 1.1.1.3
   L-Homoserine + NADP+ <=> L-Aspartate 4-semialdehyde + H+ + NADPH  (cytosol)
   Genes: WP_036577006.1

4. Dihydrodipicolinate synthase
   L-Aspartate 4-semialdehyde + Pyruvate => 2,3-Dihydrodipicolinate + H+ + 2 H2O  (cytosol)
   Genes: WP_036573001.1

5. Dihydrodipicolinate reductase (NADPH), EC 1.3.1.26
   2,3-Dihydrodipicolinate + H+ + NADPH => NADP+ + 2,3,4,5-Tetrahydrodipicolinate  (cytosol)
   Genes: WP_036572841.1

6. Tetrahydrodipicolinate succinylase, EC 2.3.1.117
   H2O + Succinyl-CoA + 2,3,4,5-Tetrahydrodipicolinate => CoA + N-Succinyl-2-L-amino-6-oxoheptanedioate  (cytosol)
   Genes: WP_036575059.1

7. Succinyldiaminopimelate transaminase, EC 2.6.1.17
   2-Oxoglutarate + N-Succinyl-LL-2,6-diaminoheptanedioate <=> L-Glutamate + N-Succinyl-2-L-amino-6-oxoheptanedioate  (cytosol)

8. Homoserine kinase, EC 2.7.1.39
   ATP + L-Homoserine => ADP + H+ + O-Phospho-L-homoserine  (cytosol)
   Genes: WP_036577004.1

9. Threonine synthase, EC 4.2.3.1
   H2O + O-Phospho-L-homoserine => Phosphate + L-Threonine  (cytosol)
   Genes: WP_036577005.1

10. Succinyl-diaminopimelate desuccinylase, EC 3.5.1.18
   H2O + N-Succinyl-LL-2,6-diaminoheptanedioate => LL-2,6-Diaminoheptanedioate + Succinate  (cytosol)
   Genes: WP_036575584.1

11. Diaminopimelate epimerase, EC 5.1.1.7
   LL-2,6-Diaminoheptanedioate <=> Meso-2,6-Diaminoheptanedioate  (cytosol)
   Genes: WP_081779374.1

12. Diaminopimelate decarboxylase, EC 4.1.1.20
   Meso-2,6-Diaminoheptanedioate + H+ => CO2 + L-Lysine  (cytosol)
   Genes: WP_036572744.1

13. Lysine decarboxylase, EC 4.1.1.18
   H+ + L-Lysine => 1,5-Diaminopentane + CO2  (cytosol)
   Genes: WP_036578172.1

Genes: WP_036573004.1, WP_036572689.1, WP_036573003.1, WP_036572744.1, WP_081779374.1, WP_036572841.1, WP_036573001.1, WP_036577006.1, WP_036577004.1, WP_036578172.1, WP_036575584.1, WP_036575059.1, WP_036577005.1

Subsystem: Threonine and Lysine Metabolism